SRR9275181.asm1 (Gibbons-Lab/2021_microbiome_course_data): Carbohydrate Metabolism
Organism: an organism or community that the file does not name
6 reactions and 3 genes.
The model file names no subsystems; reactions are grouped by the subsystem or pathway that their identifiers have in BiGG, VMH, KEGG or MetaCyc, so a group may be only a fragment of its pathway.

1. Acetate CoA ligase AMP-forming
   Acetate + ATP => Acetyl adenylate + Diphosphate  (cytosol)
   Genes: k141_128_87

2. Acetyl adenylate CoA ligase AMP-forming
   Acetyl adenylate + CoA <=> Acetyl-CoA + AMP  (cytosol)
   Genes: k141_128_87

3. Alpha-D-Glucose 1-epimerase
   D-Glucose <=> Beta-D-Glucose  (cytosol)

4. ATP D-glucose 6-phosphotransferase
   ATP + Beta-D-Glucose => ADP + Beta D glucose 6 phosphate + H+  (cytosol)
   Genes: k141_128_111

5. Aldose 1-epimerase, EC 5.1.3.3
   Alpha D-glucose <=> D-Glucose  (cytosol)
   Genes: k141_377_84
   MetaNetX MNXR137960

6. Hexokinase (D-glucose:ATP)
   ATP + D-Glucose => ADP + D-Glucose 6-phosphate + H+  (cytosol)
   Genes: k141_128_111

Genes: k141_128_87, k141_128_111, k141_377_84